# Cardiolipin Biosynthesis CL(10:0/14:0/i-14:0/i-24:0) (SMP0177682, PW179374)

Organism: Homo sapiens
Category: Metabolic

## Description
Cardiolipin (CL) is an important component of the inner mitochondrial membrane where it constitutes about 20% of the total lipid composition. It is essential for the optimal function of numerous enzymes that are involved in mitochondrial energy metabolism (Wikipedia). Cardiolipin biosynthesis occurs mainly in the mitochondria, but there also exists an alternative synthesis route for CDP-diacylglycerol that takes place in the endoplasmic reticulum. This second route may supplement this pathway. All membrane-localized enzymes are coloured dark green in the image. First, dihydroxyacetone phosphate (or glycerone phosphate) from glycolysis is used by the cytosolic enzyme glycerol-3-phosphate dehydrogenase [NAD(+)] to synthesize sn-glycerol 3-phosphate. Second, the mitochondrial outer membrane enzyme glycerol-3-phosphate acyltransferase esterifies an acyl-group to the sn-1 position of sn-glycerol 3-phosphate to form 1-acyl-sn-glycerol 3-phosphate (lysophosphatidic acid or LPA). Third, the enzyme 1-acyl-sn-glycerol-3-phosphate acyltransferase converts LPA into phosphatidic acid (PA or 1,2-diacyl-sn-glycerol 3-phosphate) by esterifying an acyl-group to the sn-2 position of the glycerol backbone. PA is then transferred to the inner mitochondrial membrane to continue cardiolipin synthesis. Fourth, magnesium-dependent phosphatidate cytidylyltransferase catalyzes the conversion of PA into CDP-diacylglycerol. Fifth, CDP-diacylglycerol--glycerol-3-phosphate 3-phosphatidyltransferase synthesizes phosphatidylglycerophosphate (PGP). Sixth, phosphatidylglycerophosphatase and protein-tyrosine phosphatase dephosphorylates PGP to form phosphatidylglycerol (PG). Last, cardiolipin synthase catalyzes the synthesis of cardiolipin by transferring a phosphatidyl group from a second CDP-diacylglycerol to PG. It requires a divalent metal cation cofactor.

## Reactions among these elements
1. Dihydroxyacetone phosphate + NADH => Glycerol 3-phosphate + NAD; catalyst: Glycerol-3-phosphate dehydrogenase [NAD(+)], cytoplasmic (GPD1)
2. Decanoyl-CoA + Glycerol 3-phosphate => Coenzyme A + LysoPA(10:0/0:0); catalyst: Glycerol-3-phosphate acyltransferase (GPAM), glycerol-3-phosphate acyltransferase
3. LysoPA(10:0/0:0) + Tetradecanoyl-CoA  => Coenzyme A + PA(10:0/14:0); catalyst: 1-Acyl-sn-glycerol-3-phosphate acyltransferase epsilon

## Proteins
Glycerol-3-phosphate dehydrogenase [NAD(+)], cytoplasmic (GPD1, P21695); 1-Acyl-sn-glycerol-3-phosphate acyltransferase epsilon (AGPAT5, Q9NUQ2); Phosphatidate cytidylyltransferase 2 (CDS2, O95674); CDP-diacylglycerol--glycerol-3-phosphate 3-phosphatidyltransferase, mitochondrial (PGS1, Q32NB8); Phosphatidylglycerophosphatase and protein-tyrosine phosphatase 1 (PTPMT1, Q8WUK0); Cardiolipin synthase (CRLS1, Q9UJA2); Glycerol-3-phosphate acyltransferase

## Genes in the diagram
GPAM

## Metabolites
CDP-DG(10:0/14:0); CDP-DG(i-14:0/i-24:0); Coenzyme A; Cytidine monophosphate; Cytidine triphosphate; Decanoyl-CoA; Dihydroxyacetone phosphate; Glycerol 3-phosphate; Hydrogen Ion; LysoPA(10:0/0:0); NAD; NADH; PA(10:0/14:0); PG(16:0/16:0); PGP(10:0/14:0); Phosphate; Pyrophosphate; Tetradecanoyl-CoA ; Water

## References
PMID 16678169, PMID 21173190, PMID 22409430, PMID 18238778, PMID 16460752, PMID 24549054, PMID 7772607, PMID 14702039, PMID 17974005